One subsystem of AGORA2 Staphylococcus aureus M0210, a genome-scale metabolic model of Staphylococcus aureus M0210, version 2.01: 9 reactions and 14 genes.

- 2 Acetyl-CoA <=> Acetoacetyl-CoA + CoA in the cytosol. Acetyl Coenzyme A C-Acetyltransferase (EC 2.3.1.9), encoded by (B954_RS13305 or B954_RS14970 or B954_RS13905) or (B954_RS13905 or B954_RS14970). Rhea 21039; KEGG R00238; MetaNetX MNXR95194.
- chorismate + L-glutamine => anthranilate + L-glutamate + H+ + Pyruvate in the cytosol. anthranilate synthase (EC 4.1.3.27), encoded by 1224921.3.253_1.peg or 1224921.3.254_2.peg. MetaNetX MNXR32743.
- anthranilate + 5-Phospho-alpha-D-ribose 1-diphosphate => Diphosphate + N-(5-Phospho-D-ribosyl)anthranilate in the cytosol. anthranilate phosphoribosyltransferase (EC 2.4.2.18), encoded by 1224921.3.255_5.peg. MetaNetX MNXR68365.
- N-(5-Phospho-D-ribosyl)anthranilate <=> 1-(2-Carboxyphenylamino)-1-deoxy-D-ribulose 5-phosphate in the cytosol. phosphoribosylanthranilate isomerase (EC 5.3.1.24), encoded by 1224921.3.257_6.peg. MetaNetX MNXR4422.
- 1-(2-Carboxyphenylamino)-1-deoxy-D-ribulose 5-phosphate + H+ => C-(3-Indolyl)-glycerol 3-phosphate + CO2 + H2O in the cytosol. indole-3-glycerol-phosphate synthase (EC 4.1.1.48), encoded by 1224921.3.256_9.peg. MetaNetX MNXR3091.
- C-(3-Indolyl)-glycerol 3-phosphate + L-serine => Glyceraldehyde 3-phosphate + H2O + L-tryptophan in the cytosol. tryptophan synthase (indoleglycerol phosphate) (EC 4.2.1.20), encoded by 1224921.3.258_11.peg or 1224921.3.259_10.peg. MetaNetX MNXR7565.
- C-(3-Indolyl)-glycerol 3-phosphate <=> Glyceraldehyde 3-phosphate + Indole in the cytosol. (1S,2R)-1-C-(indol-3-yl)glycerol 3-phosphate (EC 4.2.1.20), encoded by B954_RS05330 and B954_RS05335. MetaNetX MNXR9546.
- Indole + L-serine => H2O + L-tryptophan in the cytosol. tryptophan synthase (indole) (EC 4.2.1.122, 4.2.1.20), encoded by B954_RS05330 and B954_RS05335.
- chorismate + Ammonium => anthranilate + H2O + H+ + Pyruvate in the cytosol. anthranilate synthase 2 (EC 4.1.3.27), encoded by B954_RS05305 and B954_RS05310. MetaNetX MNXR81688.

Genes: B954_RS13305, B954_RS14970, B954_RS13905, 1224921.3.255_5.peg, 1224921.3.253_1.peg, 1224921.3.254_2.peg, B954_RS05305, B954_RS05310, 1224921.3.256_9.peg, 1224921.3.257_6.peg, 1224921.3.258_11.peg, 1224921.3.259_10.peg, B954_RS05330, B954_RS05335

Subsystem: Tryptophan metabolism